One subsystem of 2702.479 (emmamglass/bacterialvaginosis_interactions), a genome-scale metabolic model of Gardnerella vaginalis: 6 reactions and 9 genes.
The model file names no subsystems; reactions are grouped by the subsystem or pathway that their identifiers have in BiGG, VMH, KEGG or MetaCyc, so a group may be only a fragment of its pathway.
Gene identifiers with a prefix, such as nop:Nos7524_1812, appear to be sequence matches in KEGG and can belong to other species.

reaction | equation | compartment | EC | gene rule | PMID
Phenylpyruvate keto-enol-isomerase | Phenylpyruvate <-> enol-Phenylpyruvate | cytosol | 5.3.2.1 | nop:Nos7524_1812 | -
Acetaldehyde Dehydrogenase (Acetylating) | NAD + CoA + Acetaldehyde <-> NADH + Acetyl-CoA + H+ | cytosol | 1.2.1.10 | gvg:HMPREF0421_21285 | -
Phenylalanine Transaminase | L-Glutamate + Phenylpyruvate <-> 2-Oxoglutarate + L-Phenylalanine | cytosol | 2.6.1.1, 2.6.1.5, 2.6.1.57 | gvh:HMPREF9231_0222 or gvh:HMPREF9231_1230 | -
2-phenylacetamide amidohydrolase | 2-Phenylacetamide + H2O + H+ <-> NH3 + PACT | cytosol | 3.5.1.4 | lagg:B0E33_10030 | -
Phenylacetate-Coa Ligase | PACT + ATP + CoA -> Phenylacetyl-CoA + PPi + AMP + 2 H+ | cytosol | 6.2.1.30 | dalk:DSCA_28400 or dwd:DSCW_47150 or dov:DSCO28_35770 | -
N-Benzoylglycine amidohydrolase | Hippurate + H2O <-> Glycine + Benzoate | cytosol | 3.5.1.32 | spe:Spro_3206 | -

Genes: nop:Nos7524_1812, dalk:DSCA_28400, dwd:DSCW_47150, dov:DSCO28_35770, gvg:HMPREF0421_21285, gvh:HMPREF9231_0222, gvh:HMPREF9231_1230, lagg:B0E33_10030, spe:Spro_3206

Subsystem: Phenylalanine metabolism